Pathway: Biosynthesis of cofactors - Burkholderia ambifaria MC40-6 (part 2 of 2)
KEGG pathway bac01240
Organism: Burkholderia ambifaria MC40-6 (Prokaryotes > Bacteria > Betaproteobacteria > Burkholderia)
Genes are placed on KEGG's reference pathway by orthology. The organism may not use every step.

[Cobalamin biosynthesis, anaerobic, uroporphyrinogen III => sirohydrochlorin => cobyrinate a,c-diamide (module M00924, partly present)]
Step 3: Sirohydrochlorin => Cobalt-sirohydrochlorin. Sirohydrochlorin + Cobalt ion <=> Cobalt-sirohydrochlorin + 2 H+ (R05807, EC 4.99.1.3). Catalysed by sirohydrochlorin cobaltochelatase: BamMC406_2386.
Step 4: Cobalt-sirohydrochlorin => Cobalt-factor III. Cobalt-sirohydrochlorin + S-Adenosyl-L-methionine <=> Cobalt-factor III + S-Adenosyl-L-homocysteine (R05808, EC 2.1.1.151). Catalysed by precorrin-2/cobalt-factor-2 C20-methyltransferase: BamMC406_1590.
Step 5: Cobalt-factor III => Cobalt-precorrin 4. S-Adenosyl-L-methionine + Cobalt-factor III + Reduced acceptor <=> S-Adenosyl-L-homocysteine + Cobalt-precorrin 4 + Acceptor (R11580, EC 2.1.1.272). Catalysed by cobalt-precorrin 5A hydrolase / cobalt-factor III methyltransferase / precorrin-3B C17-methyltransferase: BamMC406_1589.
Step 6: Cobalt-precorrin 4 => Cobalt-precorrin 5A. Cobalt-precorrin 4 + S-Adenosyl-L-methionine <=> Cobalt-precorrin 5A + S-Adenosyl-L-homocysteine (R05810, EC 2.1.1.271). Catalysed by precorrin-4/cobalt-precorrin-4 C11-methyltransferase: BamMC406_1596.
Step 7: Cobalt-precorrin 5A => Cobalt-precorrin 5B. Cobalt-precorrin 5A + H2O <=> Cobalt-precorrin 5B + Acetaldehyde (R07772, EC 3.7.1.12). Catalysed by cobalt-precorrin 5A hydrolase: BamMC406_1572; cobalt-precorrin 5A hydrolase / cobalt-factor III methyltransferase / precorrin-3B C17-methyltransferase: BamMC406_1589.
Step 8: Cobalt-precorrin 5B => Cobalt-precorrin 6. Cobalt-precorrin 5B + S-Adenosyl-L-methionine <=> Cobalt-precorrin 6 + S-Adenosyl-L-homocysteine (R07773, EC 2.1.1.195). Catalysed by cobalt-precorrin-5B (C1)-methyltransferase: BamMC406_1594.
Step 9: Cobalt-precorrin 6 => Cobalt-dihydro-precorrin 6. Cobalt-precorrin 6 + NADH + H+ <=> Cobalt-dihydro-precorrin 6 + NAD+ (R05812, EC 1.3.1.106). Catalysed by precorrin-6A/cobalt-precorrin-6A reductase: BamMC406_1595.
Step 10: Cobalt-dihydro-precorrin 6 => Cobalt-precorrin 7. Cobalt-dihydro-precorrin 6 + S-Adenosyl-L-methionine <=> Cobalt-precorrin 7 + S-Adenosyl-L-homocysteine + CO2 (R07774, EC 2.1.1.196). Catalysed by precorrin-6B C5,15-methyltransferase / cobalt-precorrin-6B C5,C15-methyltransferase: BamMC406_1593.
Step 11: Cobalt-precorrin 7 => Cobalt-precorrin 8. Cobalt-precorrin 7 + S-Adenosyl-L-methionine <=> Cobalt-precorrin 8 + S-Adenosyl-L-homocysteine (R07775, EC 2.1.1.289). Catalysed by precorrin-6B C5,15-methyltransferase / cobalt-precorrin-6B C5,C15-methyltransferase: BamMC406_1593.
Step 12: Cobalt-precorrin 8 <=> Cobyrinate (R05814, EC 5.4.99.60). Catalysed by precorrin-8X/cobalt-precorrin-8 methylmutase: BamMC406_1591.
Step 13: Cobyrinate => Cob(II)yrinate a,c diamide. Cobyrinate + 2 L-Glutamine + 2 ATP + 2 H2O <=> Cob(II)yrinate a,c diamide + 2 L-Glutamate + 2 ADP + 2 Orthophosphate (R05815, EC 6.3.5.11). Catalysed by cobyrinic acid a,c-diamide synthase: BamMC406_1570.

[Cobalamin biosynthesis, aerobic, uroporphyrinogen III => precorrin 2 => cobyrinate a,c-diamide (module M00925, partly present)]
Step 1: Uroporphyrinogen III => Precorrin 2. Reaction R03194 (BamMC406_1573, BamMC406_2387, BamMC406_4402, BamMC406_2333), as in step 1 of module M00924.
Step 2: Precorrin 2 => Precorrin 3A. S-Adenosyl-L-methionine + Precorrin 2 <=> S-Adenosyl-L-homocysteine + Precorrin 3A + H+ (R03948, EC 2.1.1.130). Catalysed by precorrin-2/cobalt-factor-2 C20-methyltransferase: BamMC406_1590.
Step 3: Precorrin 3A => Precorrin 3B. Precorrin 3A + Oxygen + NADH + H+ <=> Precorrin 3B + NAD+ + H2O (R05217, EC 1.14.13.83). Catalysed by precorrin-3B synthase: BamMC406_1592.
Step 4: Precorrin 3B => Precorrin 4. S-Adenosyl-L-methionine + Precorrin 3B <=> S-Adenosyl-L-homocysteine + Precorrin 4 (R05180, EC 2.1.1.131). Catalysed by cobalt-precorrin 5A hydrolase / cobalt-factor III methyltransferase / precorrin-3B C17-methyltransferase: BamMC406_1589.
Step 5: Precorrin 4 => Precorrin 5. S-Adenosyl-L-methionine + Precorrin 4 <=> S-Adenosyl-L-homocysteine + Precorrin 5 (R05181, EC 2.1.1.133). Catalysed by precorrin-4/cobalt-precorrin-4 C11-methyltransferase: BamMC406_1596.
Step 6: Precorrin 5 => Precorrin 6X. Reaction R05219. No gene is listed for this step.
Step 7: Precorrin 6X => Precorrin 6Y. Precorrin 6Y + NADP+ <=> Precorrin 6X + NADPH + H+ (R05150, EC 1.3.1.54). Catalysed by precorrin-6A/cobalt-precorrin-6A reductase: BamMC406_1595.
Step 8: Precorrin 6Y => Precorrin 8X. 2 S-Adenosyl-L-methionine + Precorrin 6Y <=> 2 S-Adenosyl-L-homocysteine + Precorrin 8X + CO2 (R05149, EC 2.1.1.132). Catalysed by precorrin-6B C5,15-methyltransferase / cobalt-precorrin-6B C5,C15-methyltransferase: BamMC406_1593.
Step 9: Precorrin 8X <=> Hydrogenobyrinate (R05177, EC 5.4.99.61). Catalysed by precorrin-8X/cobalt-precorrin-8 methylmutase: BamMC406_1591.
Step 10: Hydrogenobyrinate => Hydrogenobyrinate a,c diamide. Hydrogenobyrinate + 2 L-Glutamine + 2 ATP + 2 H2O <=> Hydrogenobyrinate a,c diamide + 2 Orthophosphate + 2 L-Glutamate + 2 ADP (R05224, EC 6.3.5.9). Catalysed by cobyrinic acid a,c-diamide synthase: BamMC406_1570.
Step 11: Hydrogenobyrinate a,c diamide => Cob(II)yrinate a,c diamide. Hydrogenobyrinate a,c diamide + Cobalt ion + ATP + H2O <=> Cob(II)yrinate a,c diamide + Orthophosphate + ADP + H+ (R05227, EC 6.6.1.2). Catalysed by cobaltochelatase CobN: BamMC406_1576.

[De novo pyrimidine biosynthesis, glutamine (+ PRPP) => UMP (module M00051, partly present)]
Step 1: L-Glutamine => Carbamoyl phosphate. 2 ATP + L-Glutamine + HCO3- + H2O <=> 2 ADP + Orthophosphate + L-Glutamate + Carbamoyl phosphate (R00575, EC 6.3.5.5). Catalysed by carbamoyl-phosphate synthase large subunit: BamMC406_1181; carbamoyl-phosphate synthase small subunit: BamMC406_1179.
Step 2: Carbamoyl phosphate => N-Carbamoyl-L-aspartate. Carbamoyl phosphate + L-Aspartate <=> Orthophosphate + N-Carbamoyl-L-aspartate (R01397, EC 2.1.3.2). Catalysed by aspartate carbamoyltransferase catalytic subunit: BamMC406_0757, BamMC406_4709.
Step 3: N-Carbamoyl-L-aspartate => (S)-Dihydroorotate. (S)-Dihydroorotate + H2O <=> N-Carbamoyl-L-aspartate (R01993, EC 3.5.2.3). Catalysed by dihydroorotase: BamMC406_0596, BamMC406_0758.
Step 4: (S)-Dihydroorotate => Orotate. (S)-Dihydroorotate + Quinone <=> Orotate + Hydroquinone (R01868, EC 1.3.5.2). Catalysed by dihydroorotate dehydrogenase: BamMC406_1476. Alternatively: (S)-Dihydroorotate + NAD+ <=> Orotate + H+ + NADH (R01869, EC 1.3.1.14). Catalysed by dihydroorotate dehydrogenase electron transfer subunit: BamMC406_5682; dihydroorotate dehydrogenase (NAD+) catalytic subunit: BamMC406_5681.
Step 5: Orotate + 5-Phospho-alpha-D-ribose 1-diphosphate => Orotidine 5'-phosphate. Orotidine 5'-phosphate + Diphosphate <=> Orotate + 5-Phospho-alpha-D-ribose 1-diphosphate (R01870, EC 2.4.2.10). Catalysed by orotate phosphoribosyltransferase: BamMC406_0244.
Step 6: Orotidine 5'-phosphate => UMP. Orotidine 5'-phosphate <=> UMP + CO2 (R00965, EC 4.1.1.23). Catalysed by orotidine-5'-phosphate decarboxylase: BamMC406_0551.

[Pimeloyl-ACP biosynthesis, BioC-BioH pathway, malonyl-ACP => pimeloyl-ACP (module M00572, partly present)]
Step 1: Malonyl-[acyl-carrier protein] => Malonyl-[acp] methyl ester. S-Adenosyl-L-methionine + Malonyl-[acyl-carrier protein] <=> S-Adenosyl-L-homocysteine + Malonyl-[acp] methyl ester (R09543, EC 2.1.1.197). Catalysed by malonyl-CoA O-methyltransferase: BamMC406_2766.
Step 2: Malonyl-[acp] methyl ester => 3-Ketoglutaryl-[acp] methyl ester. Malonyl-[acp] methyl ester + Malonyl-[acyl-carrier protein] <=> 3-Ketoglutaryl-[acp] methyl ester + CO2 + Acyl-carrier protein (R10115, EC 2.3.1.179, 2.3.1.41). Catalysed by 3-oxoacyl-[acyl-carrier-protein] synthase I: BamMC406_2685, BamMC406_4083, BamMC406_4087; 3-oxoacyl-[acyl-carrier-protein] synthase II: BamMC406_1005, BamMC406_4086.
Step 3: 3-Ketoglutaryl-[acp] methyl ester => 3-Hydroxyglutaryl-[acp] methyl ester. 3-Ketoglutaryl-[acp] methyl ester + NADPH + H+ <=> 3-Hydroxyglutaryl-[acp] methyl ester + NADP+ (R10116, EC 1.1.1.100). Catalysed by 3-oxoacyl-[acyl-carrier protein] reductase: BamMC406_1003, BamMC406_1337, BamMC406_2208, BamMC406_2294, BamMC406_2329, BamMC406_2399, BamMC406_2677, BamMC406_3192, BamMC406_3517, BamMC406_3582, BamMC406_4085, BamMC406_4634, BamMC406_4640, BamMC406_4703, BamMC406_5255, BamMC406_5538.
Step 4: 3-Hydroxyglutaryl-[acp] methyl ester => Enoylglutaryl-[acp] methyl ester. 3-Hydroxyglutaryl-[acp] methyl ester <=> Enoylglutaryl-[acp] methyl ester + H2O (R10117, EC 4.2.1.59). Catalysed by 3-hydroxyacyl-[acyl-carrier-protein] dehydratase: BamMC406_1910.
Step 5: Enoylglutaryl-[acp] methyl ester => Glutaryl-[acp] methyl ester. Reaction R10118. No gene is listed for this step.
Step 6: Glutaryl-[acp] methyl ester => 3-Ketopimeloyl-[acp] methyl ester. Glutaryl-[acp] methyl ester + Malonyl-[acyl-carrier protein] <=> 3-Ketopimeloyl-[acp] methyl ester + CO2 + Acyl-carrier protein (R10119, EC 2.3.1.179, 2.3.1.41). Catalysed by 3-oxoacyl-[acyl-carrier-protein] synthase I: BamMC406_2685, BamMC406_4083, BamMC406_4087; 3-oxoacyl-[acyl-carrier-protein] synthase II: BamMC406_1005, BamMC406_4086.
Step 7: 3-Ketopimeloyl-[acp] methyl ester => 3-Hydroxypimeloyl-[acp] methyl ester. 3-Ketopimeloyl-[acp] methyl ester + NADPH + H+ <=> 3-Hydroxypimeloyl-[acp] methyl ester + NADP+ (R10120, EC 1.1.1.100). Catalysed by 3-oxoacyl-[acyl-carrier protein] reductase: BamMC406_1003, BamMC406_1337, BamMC406_2208, BamMC406_2294, BamMC406_2329, BamMC406_2399, BamMC406_2677, BamMC406_3192, BamMC406_3517, BamMC406_3582, BamMC406_4085, BamMC406_4634, BamMC406_4640, BamMC406_4703, BamMC406_5255, BamMC406_5538.
Step 8: 3-Hydroxypimeloyl-[acp] methyl ester => Enoylpimeloyl-[acp] methyl ester. 3-Hydroxypimeloyl-[acp] methyl ester <=> Enoylpimeloyl-[acp] methyl ester + H2O (R10121, EC 4.2.1.59). Catalysed by 3-hydroxyacyl-[acyl-carrier-protein] dehydratase: BamMC406_1910.
Step 9: Enoylpimeloyl-[acp] methyl ester => Pimeloyl-[acyl-carrier protein] methyl ester. Reaction R10122. No gene is listed for this step.
Step 10: Pimeloyl-[acyl-carrier protein] methyl ester => Pimeloyl-[acyl-carrier protein]. Reaction R09725. No gene is listed for this step.

[NAD biosynthesis, tryptophan => quinolinate => NAD (module M00912, partly present)]
Step 1: L-Tryptophan => L-Formylkynurenine. L-Tryptophan + Oxygen <=> L-Formylkynurenine (R00678, EC 1.13.11.11). Catalysed by tryptophan 2,3-dioxygenase: BamMC406_2498.
Step 2: L-Formylkynurenine => L-Kynurenine. L-Formylkynurenine + H2O <=> Formate + L-Kynurenine (R01959, EC 3.5.1.9). Catalysed by arylformamidase: BamMC406_1624; arylformamidase: BamMC406_2496.
Step 3: L-Kynurenine => 3-Hydroxy-L-kynurenine. Reaction R01960. No gene is listed for this step.
Step 4: 3-Hydroxy-L-kynurenine => 3-Hydroxyanthranilate. 3-Hydroxy-L-kynurenine + H2O <=> 3-Hydroxyanthranilate + L-Alanine (R02668, EC 3.7.1.3). Catalysed by kynureninase: BamMC406_2497.
Step 5: 3-Hydroxyanthranilate => 2-Amino-3-carboxymuconate semialdehyde. Reaction R02665. No gene is listed for this step.
Step 6: 2-Amino-3-carboxymuconate semialdehyde => Quinolinate. Quinolinate + H2O <=> 2-Amino-3-carboxymuconate semialdehyde (R04293). Non-enzymatic.
Step 7: Quinolinate => Nicotinate D-ribonucleotide. Reaction R03348 (BamMC406_2423), as in step 3 of module M00115.
Step 8: Nicotinate D-ribonucleotide => Deamino-NAD+. Reaction R03005 (BamMC406_2214), as in step 4 of module M00115.
Step 9: Deamino-NAD+ => NAD+. Reaction R00189 (BamMC406_5167), as in step 5 of module M00115. Alternatively: Reaction R00257 (BamMC406_2322), as in step 5 of module M00115.

[Thiamine biosynthesis, prokaryotes, AIR (+ DXP/glycine) => TMP/TPP (module M00895, partly present)]
Step 1: Sulfur-carrier protein => Adenylyl-[sulfur-carrier protein]. Reaction R07459. No gene is listed for this step.
Step 2: Adenylyl-[sulfur-carrier protein] => Thiocarboxy-[sulfur-carrier protein]. Reaction R07461. No gene is listed for this step.
Step 3: New starting compound: Glycine => Iminoglycine. Glycine + Oxygen <=> Iminoglycine + Hydrogen peroxide (R07463, EC 1.4.3.19). Catalysed by glycine oxidase: BamMC406_0159, BamMC406_0337.
Step 4: 1-Deoxy-D-xylulose 5-phosphate + Iminoglycine + Thiocarboxy-[sulfur-carrier protein] => 2-[(2R,5Z)-2-Carboxy-4-methylthiazol-5(2H)-ylidene]ethyl phosphate. 1-Deoxy-D-xylulose 5-phosphate + Iminoglycine + Thiocarboxy-[sulfur-carrier protein] <=> 2-[(2R,5Z)-2-Carboxy-4-methylthiazol-5(2H)-ylidene]ethyl phosphate + Sulfur-carrier protein + 2 H2O (R10247, EC 2.8.1.10). Catalysed by thiazole synthase: BamMC406_0339.
Step 5: 2-[(2R,5Z)-2-Carboxy-4-methylthiazol-5(2H)-ylidene]ethyl phosphate => 2-(2-Carboxy-4-methylthiazol-5-yl)ethyl phosphate. Reaction R09977. No gene is listed for this step.
Step 6: New starting compound: Aminoimidazole ribotide => 4-Amino-2-methyl-5-(phosphooxymethyl)pyrimidine. Aminoimidazole ribotide + S-Adenosyl-L-methionine <=> 4-Amino-2-methyl-5-(phosphooxymethyl)pyrimidine + 5'-Deoxyadenosine + L-Methionine + Formate + CO (R03472, EC 4.1.99.17). Catalysed by phosphomethylpyrimidine synthase: BamMC406_1105.
Step 7: 4-Amino-2-methyl-5-(phosphooxymethyl)pyrimidine => 4-Amino-5-hydroxymethyl-2-methylpyrimidine diphosphate. ATP + 4-Amino-2-methyl-5-(phosphooxymethyl)pyrimidine <=> ADP + 4-Amino-5-hydroxymethyl-2-methylpyrimidine diphosphate (R04509, EC 2.7.4.7). Catalysed by hydroxymethylpyrimidine/phosphomethylpyrimidine kinase: BamMC406_0751, BamMC406_1942.
Step 8: 4-Amino-5-hydroxymethyl-2-methylpyrimidine diphosphate + 2-(2-Carboxy-4-methylthiazol-5-yl)ethyl phosphate => Thiamin monophosphate. 4-Amino-5-hydroxymethyl-2-methylpyrimidine diphosphate + 2-(2-Carboxy-4-methylthiazol-5-yl)ethyl phosphate <=> Thiamin monophosphate + Diphosphate + CO2 (R10712, EC 2.5.1.3). Catalysed by thiamine-phosphate pyrophosphorylase: BamMC406_0340, BamMC406_3747.
Step 9: Thiamin monophosphate => Thiamin diphosphate. ATP + Thiamin monophosphate <=> ADP + Thiamin diphosphate (R00617, EC 2.7.4.16). Catalysed by thiamine-monophosphate kinase: BamMC406_0555.

[Pyridoxal phosphate biosynthesis, erythrose-4P => pyridoxal-P (module M00124, partly present)]
Step 1: D-Erythrose 4-phosphate <=> 4-Phospho-D-erythronate. Reaction R01825. No gene is listed for this step.
Step 2: 4-Phospho-D-erythronate <=> 2-Oxo-3-hydroxy-4-phosphobutanoate. Reaction R04210. No gene is listed for this step.
Step 3: 2-Oxo-3-hydroxy-4-phosphobutanoate <=> O-Phospho-4-hydroxy-L-threonine. O-Phospho-4-hydroxy-L-threonine + 2-Oxoglutarate <=> 2-Oxo-3-hydroxy-4-phosphobutanoate + L-Glutamate (R05085, EC 2.6.1.52). Catalysed by phosphoserine aminotransferase: BamMC406_0922.
Step 4: O-Phospho-4-hydroxy-L-threonine => 2-Amino-3-oxo-4-phosphonooxybutyrate. O-Phospho-4-hydroxy-L-threonine + NAD+ <=> 2-Amino-3-oxo-4-phosphonooxybutyrate + NADH + H+ (R05681, EC 1.1.1.262). Catalysed by 4-hydroxythreonine-4-phosphate dehydrogenase: BamMC406_2627, BamMC406_3212.
Step 5: 2-Amino-3-oxo-4-phosphonooxybutyrate => 3-Amino-2-oxopropyl phosphate. 2-Amino-3-oxo-4-phosphonooxybutyrate <=> 3-Amino-2-oxopropyl phosphate + CO2 (R07406, EC 1.1.1.262). Catalysed by 4-hydroxythreonine-4-phosphate dehydrogenase: BamMC406_2627, BamMC406_3212.
Step 6: 3-Amino-2-oxopropyl phosphate => Pyridoxine phosphate. 3-Amino-2-oxopropyl phosphate + 1-Deoxy-D-xylulose 5-phosphate <=> Pyridoxine phosphate + Orthophosphate + 2 H2O (R05838, EC 2.6.99.2). Catalysed by pyridoxine 5-phosphate synthase: BamMC406_1017.
Step 7: Pyridoxine phosphate => Pyridoxal phosphate. Pyridoxine phosphate + Oxygen <=> Hydrogen peroxide + Pyridoxal phosphate (R00278, EC 1.4.3.5). Catalysed by pyridoxamine 5'-phosphate oxidase: BamMC406_2487, BamMC406_3442.

[C1-unit interconversion, prokaryotes (module M00140, partly present)]
Step 1: Tetrahydrofolate => 5,10-Methylenetetrahydrofolate. 5,10-Methylenetetrahydrofolate + Glycine + H2O <=> Tetrahydrofolate + L-Serine (R00945, EC 2.1.2.1). Catalysed by glycine hydroxymethyltransferase: BamMC406_0700, BamMC406_3363, BamMC406_5022.
Step 2: 5,10-Methylenetetrahydrofolate <=> 5,10-Methenyltetrahydrofolate. 5,10-Methylenetetrahydrofolate + NADP+ <=> 5,10-Methenyltetrahydrofolate + NADPH (R01220, EC 1.5.1.5). Catalysed by methylenetetrahydrofolate dehydrogenase (NADP+) / methenyltetrahydrofolate cyclohydrolase: BamMC406_2050.
Step 3: 5,10-Methenyltetrahydrofolate <=> 10-Formyltetrahydrofolate. 5,10-Methenyltetrahydrofolate + H2O <=> 10-Formyltetrahydrofolate + H+ (R01655, EC 3.5.4.9). Catalysed by methylenetetrahydrofolate dehydrogenase (NADP+) / methenyltetrahydrofolate cyclohydrolase: BamMC406_2050.
Step 4: 10-Formyltetrahydrofolate => Tetrahydrofolate. Reaction R00943. No gene is listed for this step.

[Further reactions]
  Demethylmenaquinol => Menaquinol. Demethylmenaquinol + S-Adenosyl-L-methionine <=> Menaquinol + S-Adenosyl-L-homocysteine (R09736, EC 2.1.1.163). Catalysed by demethylmenaquinone methyltransferase / 2-methoxy-6-polyprenyl-1,4-benzoquinol methylase: BamMC406_2650.
  Coproporphyrin III => Fe-coproporphyrin III. Fe-coproporphyrin III + 2 H+ <=> Coproporphyrin III + Fe2+ (R11329, EC 4.99.1.9). Catalysed by protoporphyrin/coproporphyrin ferrochelatase: BamMC406_0664.
  D-Glucose 1-phosphate => UDP-glucose. UTP + D-Glucose 1-phosphate <=> Diphosphate + UDP-glucose (R00289, EC 2.7.7.9). Catalysed by UTP--glucose-1-phosphate uridylyltransferase: BamMC406_1359, BamMC406_3870, BamMC406_5920.
  UDP-glucose => UDP-glucuronate. UDP-glucose + H2O + 2 NAD+ <=> UDP-glucuronate + 2 NADH + 2 H+ (R00286, EC 1.1.1.22). Catalysed by UDPglucose 6-dehydrogenase: BamMC406_0931, BamMC406_3724.
  3-Aminopropanal => beta-Alanine. 3-Aminopropanal + NAD+ + H2O <=> beta-Alanine + NADH + H+ (R00904, EC 1.2.1.3). Catalysed by aldehyde dehydrogenase (NAD+): BamMC406_1677, BamMC406_2328, BamMC406_3376, BamMC406_4653, BamMC406_5628, BamMC406_5858, BamMC406_6066.
  8-Amino-7-(carboxyamino)nonanoate => Dethiobiotin. 8-Amino-7-(carboxyamino)nonanoate + ATP <=> Dethiobiotin + ADP + Orthophosphate (R12934, EC 6.3.3.3). Catalysed by dethiobiotin synthetase: BamMC406_2845.
  Chorismate => 4-Amino-4-deoxychorismate. Chorismate + L-Glutamine <=> 4-Amino-4-deoxychorismate + L-Glutamate (R01716, EC 2.6.1.85). Catalysed by para-aminobenzoate synthetase / 4-amino-4-deoxychorismate lyase: BamMC406_0671.
  4-Amino-4-deoxychorismate => 4-Aminobenzoate. 4-Amino-4-deoxychorismate <=> 4-Aminobenzoate + Pyruvate (R05553, EC 4.1.3.38). Catalysed by para-aminobenzoate synthetase / 4-amino-4-deoxychorismate lyase: BamMC406_0671.
  Phylloquinone => Phylloquinol. Phylloquinone + NADH + H+ <=> Phylloquinol + NAD+ (R03816, EC 1.6.5.2). Catalysed by NAD(P)H dehydrogenase (quinone): BamMC406_3642; NAD(P)H dehydrogenase (quinone): BamMC406_0242, BamMC406_1376, BamMC406_4521, BamMC406_5841; NAD(P)H dehydrogenase (quinone): BamMC406_3245.
  Heme => Heme O. Heme + H2O + trans,trans-Farnesyl diphosphate <=> Heme O + Diphosphate (R07411, EC 2.5.1.141). Catalysed by heme o synthase: BamMC406_2754.
  Heme O => Heme A. Heme O + H2O + 2 Acceptor <=> Heme A + 2 Reduced acceptor (R07412, EC 1.17.99.9). Catalysed by heme a synthase: BamMC406_2755.
  GTP => 7,8-Dihydroneopterin 3'-triphosphate. GTP + H2O <=> 7,8-Dihydroneopterin 3'-triphosphate + Formate (R00424, EC 3.5.4.16). Catalysed by GTP cyclohydrolase IA: BamMC406_3155; GTP cyclohydrolase IB: BamMC406_3777.
  7,8-Dihydroneopterin 3'-triphosphate => 6-Pyruvoyltetrahydropterin. 7,8-Dihydroneopterin 3'-triphosphate <=> 6-Pyruvoyltetrahydropterin + Triphosphate (R04286, EC 4.2.3.12). Catalysed by 6-pyruvoyltetrahydropterin/6-carboxytetrahydropterin synthase: BamMC406_3055.
  4-Methyl-5-(2-phosphooxyethyl)thiazole + 4-Amino-5-hydroxymethyl-2-methylpyrimidine diphosphate => Thiamin monophosphate. 4-Amino-5-hydroxymethyl-2-methylpyrimidine diphosphate + 4-Methyl-5-(2-phosphooxyethyl)thiazole <=> Diphosphate + Thiamin monophosphate (R03223, EC 2.5.1.3). Catalysed by thiamine-phosphate pyrophosphorylase: BamMC406_0340, BamMC406_3747.
  Menaquinone => Menaquinol. Menaquinone + H+ + NADH <=> Menaquinol + NAD+ (R02964, EC 1.6.5.2). Catalysed by NAD(P)H dehydrogenase (quinone): BamMC406_3642; NAD(P)H dehydrogenase (quinone): BamMC406_0242, BamMC406_1376, BamMC406_4521, BamMC406_5841; NAD(P)H dehydrogenase (quinone): BamMC406_3245.
  NAD+ => NADP+. ATP + NAD+ <=> ADP + NADP+ (R00104, EC 2.7.1.23). Catalysed by NAD+ kinase: BamMC406_0662.
  Dihydrofolate <=> Folate. Dihydrofolate + NAD+ <=> Folate + NADH + H+ (R02235, EC 1.5.1.3). Catalysed by dihydrofolate reductase: BamMC406_0962.
  Folate => Tetrahydrofolate. Tetrahydrofolate + 2 NAD+ <=> Folate + 2 NADH + 2 H+ (R00937, EC 1.5.1.3). Catalysed by dihydrofolate reductase: BamMC406_0962.
  Tetrahydrofolate <=> THF-L-glutamate. ATP + Tetrahydrofolate + L-Glutamate <=> ADP + Orthophosphate + THF-L-glutamate (R00942, EC 6.3.2.17). Catalysed by dihydrofolate synthase / folylpolyglutamate synthase: BamMC406_3857.
  Folate => Tetrahydrofolate. Tetrahydrofolate + 2 NADP+ <=> Folate + 2 NADPH + 2 H+ (R00940, EC 1.5.1.3). Catalysed by dihydrofolate reductase: BamMC406_0962.
  Dihydrofolate <=> Folate. Dihydrofolate + NADP+ <=> Folate + NADPH + H+ (R02236, EC 1.5.1.3). Catalysed by dihydrofolate reductase: BamMC406_0962.
  4-Amino-5-hydroxymethyl-2-methylpyrimidine => 4-Amino-2-methyl-5-(phosphooxymethyl)pyrimidine. ATP + 4-Amino-5-hydroxymethyl-2-methylpyrimidine <=> ADP + 4-Amino-2-methyl-5-(phosphooxymethyl)pyrimidine (R03471, EC 2.7.1.49). Catalysed by hydroxymethylpyrimidine/phosphomethylpyrimidine kinase: BamMC406_0751, BamMC406_1942.
  Enzyme N6-(dihydrolipoyl)lysine <=> Enzyme N6-(lipoyl)lysine. Enzyme N6-(dihydrolipoyl)lysine + NAD+ <=> Enzyme N6-(lipoyl)lysine + NADH + H+ (R07618, EC 1.8.1.4). Catalysed by dihydrolipoyl dehydrogenase: BamMC406_1137, BamMC406_1432, BamMC406_2045.
  Pyridoxal <=> Pyridoxal phosphate. ATP + Pyridoxal <=> ADP + Pyridoxal phosphate (R00174, EC 2.7.1.35). Catalysed by pyridoxine kinase: BamMC406_1049.
  L-Methionine => S-Adenosyl-L-methionine. Orthophosphate + Diphosphate + S-Adenosyl-L-methionine <=> ATP + L-Methionine + H2O (R00177, EC 2.5.1.6). Catalysed by S-adenosylmethionine synthetase: BamMC406_2992.
  Nicotinamide => Nicotinate. Nicotinamide + H2O <=> Nicotinate + Ammonia (R01268, EC 3.5.1.19). Catalysed by nicotinamidase/pyrazinamidase: BamMC406_1823.
  Nicotinate => Nicotinate D-ribonucleotide. Nicotinate D-ribonucleotide + Diphosphate + ADP + Orthophosphate <=> Nicotinate + 5-Phospho-alpha-D-ribose 1-diphosphate + ATP + H2O + H+ (R01724, EC 6.3.4.21). Catalysed by nicotinate phosphoribosyltransferase: BamMC406_0980, BamMC406_6179.
  Cob(I)alamin => Cobamide coenzyme. ATP + Cob(I)alamin <=> Triphosphate + Cobamide coenzyme (R01492, EC 2.5.1.17). Catalysed by cob(I)alamin adenosyltransferase: BamMC406_0652; cob(I)alamin adenosyltransferase: BamMC406_1571.
  Pyridoxine <=> Pyridoxine phosphate. ATP + Pyridoxine <=> ADP + Pyridoxine phosphate (R01909, EC 2.7.1.35). Catalysed by pyridoxine kinase: BamMC406_1049.
  3-(4-Hydroxyphenyl)pyruvate => Homogentisate. 3-(4-Hydroxyphenyl)pyruvate + Oxygen <=> Homogentisate + CO2 (R02521, EC 1.13.11.27). Catalysed by 4-hydroxyphenylpyruvate dioxygenase: BamMC406_0248, BamMC406_4274.
  L-Cysteine => [Enzyme]-S-sulfanylcysteine. [Enzyme]-cysteine + L-Cysteine <=> [Enzyme]-S-sulfanylcysteine + L-Alanine (R07460, EC 2.8.1.7). Catalysed by cysteine desulfurase: BamMC406_2036, BamMC406_3365.
  Reduced FMN => Dimethylbenzimidazole. Reduced FMN + Oxygen <=> Dimethylbenzimidazole + D-Erythrose 4-phosphate + H2O (R09083, EC 1.13.11.79). Catalysed by 5,6-dimethylbenzimidazole synthase: BamMC406_0721.
  7,8-Dihydrobiopterin => Tetrahydrobiopterin. Tetrahydrobiopterin + NADP+ <=> 7,8-Dihydrobiopterin + NADPH + H+ (R11765, EC 1.5.1.3). Catalysed by dihydrofolate reductase: BamMC406_0962.
  THF-polyglutamate <=> THF-polyglutamate. ATP + THF-polyglutamate(n) + L-Glutamate <=> ADP + Orthophosphate + THF-polyglutamate(n+1) (R04241, EC 6.3.2.17). Catalysed by dihydrofolate synthase / folylpolyglutamate synthase: BamMC406_3857.

[Modules complete in this genome]
  Riboflavin biosynthesis, plants and bacteria, GTP => riboflavin/FMN/FAD (M00125)
  Tetrahydrofolate biosynthesis, GTP => THF (M00126)
  Adenine ribonucleotide biosynthesis, IMP => ADP,ATP (M00049)
  Pyrimidine ribonucleotide biosynthesis, UMP => UDP/UTP,CDP/CTP (M00052)
  NAD biosynthesis, aspartate => quinolinate => NAD (M00115)
  Ubiquinone biosynthesis, prokaryotes, chorismate (+ polyprenyl-PP) => ubiquinol (M00117)
  Glutathione biosynthesis, glutamate => glutathione (M00118)
  Pantothenate biosynthesis, valine/L-aspartate => pantothenate (M00119)
  Coenzyme A biosynthesis, pantothenate => CoA (M00120)
  Heme biosynthesis, plants and bacteria, glutamate => heme (M00121)
  Cobalamin biosynthesis, cobyrinate a,c-diamide => cobalamin (M00122)
  Biotin biosynthesis, pimeloyl-ACP/CoA => biotin (M00123)
  Lipoic acid biosynthesis, plants and bacteria, octanoyl-ACP => dihydrolipoyl-E2/H (M00881)
  Molybdenum cofactor biosynthesis, GTP => molybdenum cofactor (M00880)
